One subsystem of SRR9222121.asm1 (Gibbons-Lab/2021_microbiome_course_data), a genome-scale metabolic model of an organism or community that the file does not name: 3 reactions and 3 genes.
The model file names no subsystems; reactions are grouped by the subsystem or pathway that their identifiers have in BiGG, VMH, KEGG or MetaCyc, so a group may be only a fragment of its pathway.

1. Acetolactate synthase (step 2)
   2-(alpha-Hydroxyethyl)thiamine diphosphate + Pyruvate → (S)-2-Acetolactate + Thiamine diphosphate  (cytosol)
   Genes: k141_593_2 or k141_593_3

2. Ketol-acid reductoisomerase
   (S)-2-Aceto-2-hydroxybutanoate → (R)-3-Hydroxy-3-methyl-2-oxopentanoate  (cytosol)
   Genes: k141_593_4

3. Ketol-acid reductoisomerase, (R)-2,3-Dihydroxy-3-methylpentanoate forming
   (R)-3-Hydroxy-3-methyl-2-oxopentanoate + H+ + NADPH → (R)-2,3-Dihydroxy-3-methylpentanoate + NADP+  (cytosol)
   Genes: k141_593_4

Subsystem: Amino acid metabolism: Valine, Leucine and Isoleucine biosynthesis